De Novo Triacylglycerol Biosynthesis TG(18:3(9Z,12Z,15Z)/20:0/20:0) (SMP0086327, PW087346)

Organism: Caenorhabditis elegans
Category: Metabolic

Reactions:
1. NADH + Dihydroxyacetone phosphate + Hydrogen Ion => NAD + Glycerol 3-phosphate; catalyst: Glycerol-3-phosphate dehydrogenase [NAD(+)], cytoplasmic (gpdh-2)
2. alpha-Linolenoyl-CoA + Glycerol 3-phosphate => Coenzyme A + LPA(18:3(9Z,12Z,15Z)/0:0); catalyst: Probable glycerol-3-phosphate acyltransferase, mitochondrial (acl-6)
3. Transport: LPA(18:3(9Z,12Z,15Z)/0:0) [Mitochondrial Outer Membrane] => LPA(18:3(9Z,12Z,15Z)/0:0) [Endoplasmic Reticulum Membrane]
4. Eicosanoyl-CoA + LPA(18:3(9Z,12Z,15Z)/0:0) => Coenzyme A + PA(18:3(9Z,12Z,15Z)/20:0); catalyst: Putative 1-acyl-sn-glycerol-3-phosphate acyltransferase acl-1 (acl-1)
5. Water + PA(18:3(9Z,12Z,15Z)/20:0) => DG(18:3(9Z,12Z,15Z)/20:0/0:0) + Phosphate; catalyst: LiPIN (Mammalian lipodystrophy associated) homolog (lpin-1)
6. Eicosanoyl-CoA + DG(18:3(9Z,12Z,15Z)/20:0/0:0) => Coenzyme A + TG(18:3(9Z,12Z,15Z)/20:0/20:0); catalyst: O-acyltransferase (mboa-2)

Linked pathways:
Glycolysis via Dihydroxyacetone phosphate

Proteins:
Probable glycerol-3-phosphate dehydrogenase 2 (gpdh-2, P34517); O-acyltransferase (mboa-2, Q9NCE1); LiPIN (Mammalian lipodystrophy associated) homolog (lpin-1, Q9XXT5); Putative 1-acyl-sn-glycerol-3-phosphate acyltransferase acl-1 (acl-1, Q93841); Probable glycerol-3-phosphate acyltransferase, mitochondrial (acl-6, Q22949)

Metabolites:
Coenzyme A; DG(18:3(9Z,12Z,15Z)/20:0/0:0); Dihydroxyacetone phosphate; Eicosanoyl-CoA; Glycerol 3-phosphate; Hydrogen Ion; LPA(18:3(9Z,12Z,15Z)/0:0); NAD; NADH; PA(18:3(9Z,12Z,15Z)/20:0); Phosphate; TG(18:3(9Z,12Z,15Z)/20:0/20:0); Water; alpha-Linolenoyl-CoA

Description:
A triglyceride (TG, triacylglycerol, TAG, or triacylglyceride) is an ester derived from glycerol and three fatty acids. Triglycerides are the main constituents of body fat in humans and other animals, as well as vegetable fat (Wikipedia). De novo biosynthesis of triglycerides is also known as the phosphatidic acid pathway. All membrane-localized enzymes are coloured dark green in the image. First, dihydroxyacetone phosphate (or glycerone phosphate) from glycolysis is used by the cytoplasmic enzyme glycerol-3-phosphate dehydrogenase [NAD(+)] to synthesize sn-glycerol 3-phosphate. Second, the mitochondrial outer membrane enzyme glycerol-3-phosphate acyltransferase esterifies an acyl-group to the sn-1 position of sn-glycerol 3-phosphate to form 1-acyl-sn-glycerol 3-phosphate (lysophosphatidic acid or LPA). The next three steps are localized to the endoplasmic reticulum membrane. The enzyme 1-acyl-sn-glycerol-3-phosphate acyltransferase converts LPA into phosphatidic acid (1,2-diacyl-sn-glycerol 3-phosphate) by esterifying an acyl-group to the sn-2 position of the glycerol backbone. Next, phosphatidate phosphatase catalyzes the conversion of phosphatidic acid into diacylglycerol. Last, the enzyme diacylglycerol O-acyltransferase synthesizes triacylglycerol from diacylglycerol and a fatty acyl-CoA.

References:
PMID 8944226, PMID 28978773, PMID 26121959